Cysteine and methionine metabolism - Saccharolobus islandicus HVE10/4
KEGG pathway sih00270
Organism: Saccharolobus islandicus HVE10/4 (Prokaryotes > Archaea > Thermoproteota > Saccharolobus)
Genes are placed on KEGG's reference pathway by orthology. The organism may not use every step.
Class: Metabolism > Amino acid metabolism

Cysteine and methionine are sulfur-containing amino acids. Cysteine is synthesized from serine through different pathways in different organism groups. In bacteria and plants, cysteine is converted from serine (via acetylserine) by transfer of hydrogen sulfide. In animals, methionine-derived homocysteine is used as sulfur source and its condensation product with serine (cystathionine) is converted to cysteine. Cysteine is metabolized to pyruvate in multiple routes. Methionine is an essential amino acid, which animals cannot synthesize. In bacteria and plants, methionine is synthesized from aspartate. S-Adenosylmethionine (SAM), synthesized from methionine and ATP, is a methyl group donor in many important transfer reactions including DNA methylation for regulation of gene expression. SAM may also be used to regenerate methionine in the methionine salvage pathway.

[Methionine biosynthesis, aspartate => homoserine => methionine (module M00017, partly present)]
1. L-Aspartate => 4-Phospho-L-aspartate. ATP + L-Aspartate <=> ADP + 4-Phospho-L-aspartate (R00480, EC 2.7.2.4). Catalysed by aspartate kinase: SiH_1286.
2. 4-Phospho-L-aspartate => L-Aspartate 4-semialdehyde. L-Aspartate 4-semialdehyde + Orthophosphate + NADP+ <=> 4-Phospho-L-aspartate + NADPH + H+ (R02291, EC 1.2.1.11). Catalysed by aspartate-semialdehyde dehydrogenase: SiH_1287.
3. L-Aspartate 4-semialdehyde <=> L-Homoserine. L-Homoserine + NAD+ <=> L-Aspartate 4-semialdehyde + NADH + H+ (R01773, EC 1.1.1.3). Catalysed by homoserine dehydrogenase: SiH_1445. Alternatively: L-Homoserine + NADP+ <=> L-Aspartate 4-semialdehyde + NADPH + H+ (R01775, EC 1.1.1.3). Catalysed by homoserine dehydrogenase: SiH_1445.
4. L-Homoserine <=> O-Succinyl-L-homoserine. Reaction R01777. No gene is listed for this step.
5. O-Succinyl-L-homoserine => L-Cystathionine. O-Succinyl-L-homoserine + L-Cysteine <=> L-Cystathionine + Succinate (R03260, EC 2.5.1.48). Catalysed by cystathionine gamma-synthase: SiH_0171.
6. From the product of step 3: L-Homoserine => O-Phospho-L-homoserine. ATP + L-Homoserine <=> ADP + O-Phospho-L-homoserine (R01771, EC 2.7.1.39). Catalysed by homoserine kinase: SiH_0170.
7. O-Phospho-L-homoserine => L-Cystathionine. Reaction R13363. No gene is listed for this step.
8. L-Cystathionine => L-Homocysteine. Reaction R01286. No gene is listed for this step.
9. L-Homocysteine => L-Methionine. 5-Methyltetrahydropteroyltri-L-glutamate + L-Homocysteine <=> Tetrahydropteroyltri-L-glutamate + L-Methionine (R04405, EC 2.1.1.14). Catalysed by 5-methyltetrahydropteroyltriglutamate--homocysteine methyltransferase: SiH_1671, SiH_1672.

[Methionine degradation (module M00035, partly present)]
1. L-Methionine => S-Adenosyl-L-methionine. Orthophosphate + Diphosphate + S-Adenosyl-L-methionine <=> ATP + L-Methionine + H2O (R00177, EC 2.5.1.6). Catalysed by S-adenosylmethionine synthetase: SiH_1880.
2. S-Adenosyl-L-methionine => S-Adenosyl-L-homocysteine. S-Adenosyl-L-methionine + DNA cytosine <=> S-Adenosyl-L-homocysteine + 5-Methylcytosine in DNA (R04858, EC 2.1.1.37). Catalysed by DNA (cytosine-5)-methyltransferase 1: SiH_1811.
3. S-Adenosyl-L-homocysteine => L-Homocysteine. S-Adenosyl-L-homocysteine + H2O <=> Adenosine + L-Homocysteine (R00192, EC 3.13.2.1). Catalysed by adenosylhomocysteinase: SiH_1332.
4. L-Serine + L-Homocysteine => L-Cystathionine. Reaction R01290. No gene is listed for this step.

[Further reactions]
S-Adenosyl-L-methionine => S-Adenosylmethioninamine. S-Adenosyl-L-methionine + H+ <=> S-Adenosylmethioninamine + CO2 (R00178, EC 4.1.1.50). Catalysed by S-adenosylmethionine decarboxylase: SiH_1512, SiH_1555.
S-Adenosylmethioninamine => 5'-Methylthioadenosine. S-Adenosylmethioninamine + Putrescine <=> 5'-Methylthioadenosine + Spermidine (R01920, EC 2.5.1.16). Catalysed by spermidine synthase: SiH_1331.
5'-Methylthioadenosine => S-Methyl-5-thio-D-ribose 1-phosphate. 5'-Methylthioadenosine + Orthophosphate <=> Adenine + S-Methyl-5-thio-D-ribose 1-phosphate (R01402, EC 2.4.2.28). Catalysed by 5'-methylthioadenosine phosphorylase: SiH_0144, SiH_2551.
S-Methyl-5-thio-D-ribose 1-phosphate <=> S-Methyl-5-thio-D-ribulose 1-phosphate (R04420, EC 5.3.1.23). Catalysed by methylthioribose-1-phosphate isomerase: SiH_2315.
5'-Methylthioadenosine => 5'-S-Methyl-5'-thioinosine. 5'-Methylthioadenosine + H2O <=> 5'-S-Methyl-5'-thioinosine + Ammonia (R09660, EC 3.5.4.31). Catalysed by 5-methylthioadenosine/S-adenosylhomocysteine deaminase: SiH_1419.
S-Inosyl-L-homocysteine => S-Adenosyl-L-homocysteine. S-Adenosyl-L-homocysteine + H2O <=> S-Inosyl-L-homocysteine + Ammonia (R00193, EC 3.5.4.28). Catalysed by 5-methylthioadenosine/S-adenosylhomocysteine deaminase: SiH_1419.
O-Acetyl-L-homoserine => L-Homocysteine. O-Acetyl-L-homoserine + Thiosulfate + Thioredoxin + H+ <=> L-Homocysteine + Sulfite + Thioredoxin disulfide + Acetate (R02026). Catalysed by cystathionine gamma-synthase: SiH_0171.
O-Acetyl-L-homoserine => L-Cystathionine. O-Acetyl-L-homoserine + L-Cysteine <=> L-Cystathionine + Acetate (R03217, EC 2.5.1.48). Catalysed by cystathionine gamma-synthase: SiH_0171.
O-Succinyl-L-homoserine => 2-Oxobutanoate. O-Succinyl-L-homoserine + H2O <=> 2-Oxobutanoate + Succinate + Ammonia (R00999, EC 2.5.1.48). Catalysed by cystathionine gamma-synthase: SiH_0171.
O-Succinyl-L-homoserine => L-Homocysteine. O-Succinyl-L-homoserine + Hydrogen sulfide <=> L-Homocysteine + Succinate (R01288, EC 2.5.1.48). Catalysed by cystathionine gamma-synthase: SiH_0171.
3-Sulfino-L-alanine => 3-Sulfinylpyruvate. 3-Sulfino-L-alanine + 2-Oxoglutarate <=> 3-Sulfinylpyruvate + L-Glutamate (R02619, EC 2.6.1.1). Catalysed by aspartate aminotransferase: SiH_1270.
Mercaptopyruvate => Pyruvate. Mercaptopyruvate + Thioredoxin <=> Hydrogen sulfide + Pyruvate + Thioredoxin disulfide (R03105, EC 2.8.1.2). Catalysed by thiosulfate/3-mercaptopyruvate sulfurtransferase: SiH_1163, SiH_2364.
L-Cysteine <=> Mercaptopyruvate. L-Cysteine + 2-Oxoglutarate <=> Mercaptopyruvate + Glutamate (R00896, EC 2.6.1.1). Catalysed by aspartate aminotransferase: SiH_1270.
L-Cysteate <=> 3-Sulfopyruvate. L-Cysteate + 2-Oxoglutarate <=> 3-Sulfopyruvate + L-Glutamate (R02433, EC 2.6.1.1). Catalysed by aspartate aminotransferase: SiH_1270.
3-Phosphonooxypyruvate <=> 3-Phospho-D-glycerate. 3-Phospho-D-glycerate + NAD+ <=> 3-Phosphonooxypyruvate + NADH + H+ (R01513, EC 1.1.1.95). Catalysed by D-3-phosphoglycerate dehydrogenase / 2-oxoglutarate reductase: SiH_1261.
(2R)-3-Sulfolactate <=> 3-Sulfopyruvate. (2R)-3-Sulfolactate + NAD+ <=> 3-Sulfopyruvate + NADH + H+ (R07136, EC 1.1.1.37). Catalysed by malate dehydrogenase: SiH_2685.
(2R)-3-Sulfolactate => HSO3- + Pyruvate. (2R)-3-Sulfolactate <=> Pyruvate + HSO3- (R07633, EC 4.4.1.24). Catalysed by (2R)-sulfolactate sulfo-lyase subunit alpha: SiH_0940; (2R)-sulfolactate sulfo-lyase subunit beta: SiH_0939.

[Compounds on the reference map, across all species]
S-Adenosyl-L-methionine; S-Adenosyl-L-homocysteine; Pyruvate; L-Alanine; L-Aspartate; Glutathione; Sulfate; L-Serine; L-Methionine; Sulfite; L-Cysteine; 2-Oxobutanoate; L-Homocysteine; 5'-Methylthioadenosine; 3-Phospho-D-glycerate; L-Homoserine; Hydrogen sulfide; Methanethiol; L-Aspartate 4-semialdehyde; L-Cystine; L-Cysteate; 3-Sulfino-L-alanine; D-Cysteine; Mercaptopyruvate; O-Acetyl-L-serine; O-Phospho-L-serine; O-Acetyl-L-homoserine; O-Phospho-L-homoserine; O-Succinyl-L-homoserine; S-Adenosylmethioninamine; 4-Methylthio-2-oxobutanoic acid; 1-Aminocyclopropane-1-carboxylate; L-Homocystine; Thiocysteine; Dehydroalanine; L-Cystathionine; (S)-2-Aminobutanoate; L-Methionine S-oxide; 4-Phospho-L-aspartate; 5-Methylthio-D-ribose; N-Formylmethionine; 3-Phosphonooxypyruvate; S-Inosyl-L-homocysteine; S-Ribosyl-L-homocysteine; S-Methyl-5-thio-D-ribose 1-phosphate; S-Methyl-5-thio-D-ribulose 1-phosphate; Nicotianamine; Aminoacyl-L-methionine; S-Glutathionyl-L-cysteine; 3-Sulfinylpyruvate; 3-Sulfopyruvate; 3-Mercaptolactate; S-Sulfo-L-cysteine; Ethylene; 3-(Methylthio)propanoate; Sulfur dioxide; 1-Deoxy-D-xylulose 5-phosphate; HSO3-; (S)-3-Sulfolactate; (2R)-3-Sulfolactate; 1,2-Dihydroxy-5-(methylthio)pent-1-en-3-one; 2,3-Diketo-5-methylthiopentyl-1-phosphate; 2-Hydroxy-3-keto-5-methylthiopentenyl-1-phosphate; N-Acyl-L-homoserine lactone; 5'-S-Methyl-5'-thioinosine; gamma-L-Glutamyl-L-2-aminobutyrate; Ophthalmate; S-Methyl-1-thio-D-xylulose 5-phosphate

[Related pathways]
Glycolysis / Gluconeogenesis; Alanine, aspartate and glutamate metabolism; Glycine, serine and threonine metabolism; Valine, leucine and isoleucine biosynthesis; Taurine and hypotaurine metabolism; Glutathione metabolism; Pyruvate metabolism; Propanoate metabolism; Pantothenate and CoA biosynthesis; Terpenoid backbone biosynthesis; Sulfur metabolism
